Organism: Escherichia coli K-12 MG1655
Source: ECMDB

Reactions of these enzymes among the pathway's metabolites:
1. Dihydroxyacetone phosphate + Hydrogen Ion + NADPH => NADP + Glycerol 3-phosphate; enzyme: Glycerol-3-phosphate dehydrogenase [NAD(P)+] (gpsA)
2. DG(19:1(9Z)/18:1(9Z)/0:0) + Hydrogen Ion + Cytidine triphosphate => Pyrophosphate + CDP-DG(19:1(9Z)/18:1(9Z)); enzyme: Phosphatidate cytidylyltransferase (cdsA)
3. CDP-DG(19:1(9Z)/18:1(9Z)) + Glycerol 3-phosphate => Hydrogen Ion + Cytidine monophosphate + PGP(18:1(9Z)/18:1(9Z)); enzyme: CDP-diacylglycerol--glycerol-3-phosphate 3-phosphatidyltransferase (pgsA)
4. PGP(18:1(9Z)/18:1(9Z)) + Water => PG(17:0/19:0) + Phosphate; enzyme: Phosphatidylglycerophosphatase A (pgpA), Phosphatidylglycerophosphatase B (pgpB)
5. CDP-DG(19:1(9Z)/18:1(9Z)) + L-Serine => PS(17:0/16:0) + Cytidine monophosphate + Hydrogen Ion; enzyme: CDP-diacylglycerol--serine O-phosphatidyltransferase (pssA)

Proteins:
1-acyl-sn-glycerol-3-phosphate acyltransferase (plsC, b3018, P26647); Acyl carrier protein (acpP, b1094, P0A6A8); CDP-diacylglycerol--glycerol-3-phosphate 3-phosphatidyltransferase (pgsA, b1912, P0ABF8); CDP-diacylglycerol--serine O-phosphatidyltransferase (pssA, b2585, P23830); Cardiolipin synthase C (clsC, b1046, P75919); Glycerol-3-phosphate acyltransferase (plsB, b4041, P0A7A7); Glycerol-3-phosphate dehydrogenase [NAD(P)+] (gpsA, b3608, P0A6S7); Phosphatidate cytidylyltransferase (cdsA, b0175, P0ABG1); Phosphatidylglycerophosphatase A (pgpA, b0418, P18200); Phosphatidylglycerophosphatase B (pgpB, b1278, P0A924); Phosphatidylserine decarboxylase proenzyme (psd, b4160, P0A8K1)

Metabolites:
CDP-DG(19:1(9Z)/18:1(9Z)); CL(15:0cyclo/19:0cycv8c/17:0cycw7c/17:0cycw7c); Carbon dioxide; Coenzyme A; Cytidine monophosphate; Cytidine triphosphate; DG(19:1(9Z)/18:1(9Z)/0:0); Dihydroxyacetone phosphate; Ethanolamine; Glycerol 3-phosphate; Hydrogen ion; L-Serine; LPA(18:1(9Z)/0:0); NADP; NADPH; Octadecenoyl-CoA (N-C18:1CoA); PE(15:0/17:0cycw7c); PG(17:0/19:0); PGP(18:1(9Z)/18:1(9Z)); PS(17:0/16:0); PS(19:iso/18:1(9Z)); Phosphate; Pyrophosphate; Stearoyl-CoA; Water

Pathway: phospholipid biosynthesis CL(15:0cyclo/19:0cycv8c/17:0cycw7c/17:0cycw7c) (PW001195)